model_Lplantarum_diamond_auto (BioSystemsUM/merlinv4_paper): Thiamine metabolism
Organism: Lactiplantibacillus plantarum WCFS1
10 reactions and 9 genes.

1. [Enzyme]-cysteine + L-Cysteine <=> [Enzyme]-S-sulfanylcysteine + L-Alanine (R07460__in), EC 2.8.1.7
   L-Cysteine + [Enzyme]-cysteine <=> L-Alanine + [Enzyme]-S-sulfanylcysteine  (inside)
   Genes: lp_1470 or lp_2326

2. Pyruvate + D-Glyceraldehyde 3-phosphate <=> 1-Deoxy-D-xylulose 5-phosphate + CO2 (R05636__in), EC 2.2.1.7
   Pyruvate + D-Glyceraldehyde 3-phosphate <=> 1-Deoxy-D-xylulose 5-phosphate + CO2  (inside)
   Genes: lp_2610

3. ATP + Thiamine <=> AMP + Thiamin diphosphate (R00619__in), EC 2.7.6.2
   ATP + Thiamine <=> AMP + Thiamin diphosphate  (inside)
   Genes: lp_1622

4. Thiamin diphosphate + ADP <=> Thiamin triphosphate + AMP (R11319__in), EC 2.7.4.3
   Thiamin diphosphate + ADP <=> Thiamin triphosphate + AMP  (inside)
   Genes: lp_1058

5. Thiamin diphosphate + H2O <=> Thiamin monophosphate + Orthophosphate (R00615__in), EC 3.6.1.15
   H2O + Thiamin diphosphate <=> Thiamin monophosphate + Orthophosphate  (inside)
   Genes: lp_3382

6. 4-Amino-5-hydroxymethyl-2-methylpyrimidine diphosphate + 2-(2-Carboxy-4-methylthiazol-5-yl)ethyl phosphate <=> Thiamin monophosphate + Diphosphate + CO2 (R10712__in), EC 2.5.1.3
   4-Amino-5-hydroxymethyl-2-methylpyrimidine diphosphate + 2-(2-Carboxy-4-methylthiazol-5-yl)ethyl phosphate <=> Diphosphate + Thiamin monophosphate + CO2  (inside)
   Genes: lp_0115

7. 4-Amino-5-hydroxymethyl-2-methylpyrimidine diphosphate + 4-Methyl-5-(2-phosphooxyethyl)thiazole <=> Diphosphate + Thiamin monophosphate (R03223__in), EC 2.5.1.3
   4-Methyl-5-(2-phosphooxyethyl)thiazole + 4-Amino-5-hydroxymethyl-2-methylpyrimidine diphosphate <=> Diphosphate + Thiamin monophosphate  (inside)
   Genes: lp_0115

8. ATP + 4-Amino-5-hydroxymethyl-2-methylpyrimidine <=> ADP + 4-Amino-2-methyl-5-(phosphooxymethyl)pyrimidine (R03471__in), EC 2.7.1.49
   4-Amino-5-hydroxymethyl-2-methylpyrimidine + ATP <=> ADP + 4-Amino-2-methyl-5-(phosphooxymethyl)pyrimidine  (inside)
   Genes: lp_0114

9. ATP + 4-Amino-2-methyl-5-(phosphooxymethyl)pyrimidine <=> ADP + 4-Amino-5-hydroxymethyl-2-methylpyrimidine diphosphate (R04509__in), EC 2.7.4.7
   ATP + 4-Amino-2-methyl-5-(phosphooxymethyl)pyrimidine <=> ADP + 4-Amino-5-hydroxymethyl-2-methylpyrimidine diphosphate  (inside)
   Genes: lp_0114

10. ATP + 5-(2-Hydroxyethyl)-4-methylthiazole <=> ADP + 4-Methyl-5-(2-phosphooxyethyl)thiazole (R04448__in), EC 2.7.1.50
   5-(2-Hydroxyethyl)-4-methylthiazole + ATP <=> 4-Methyl-5-(2-phosphooxyethyl)thiazole + ADP  (inside)
   Genes: lp_0113